mergedModel (LewisLabUCSD/celegans_reconciliation): Molybdenum Cofactor Biosynthesis
Organism: Caenorhabditis elegans
3 reactions and 8 genes.

- H2O + cyclic pyranopterin monophosphate + 2 L-cysteine + 2 ATP + 2 Reduced thioredoxin → 2 Diphosphate + 4 H+ + 2 AMP + molybdopterin + 2 Oxidized thioredoxin + 2 L-Alanine in the cytosol. molybdopterin synthesis-merged, encoded by nfs-1 and moc-3 and (nmrk-1 and moc-6). GENE_LIST: B0205.6; K10D2.7; moc-3; T27A3.6
Equation: [c] : cpmp + (2) cys-L + (2) trdrd + (2) atp + h2o = molybd + (2) ala-L + (2) trdox + (2) amp + (2) ppi + (4) h
- Molybdate + 2 H+ + ATP + molybdopterin → H2O + adenylyl-molybdopterin + Diphosphate + AMP in the cytosol. molybdopterin adenylyl transferase; molybdopterin molybdotransferase, encoded by lin-46 or moc-1 or moc-2. GENE_LIST: moc-1; lin-46; moc-2
Equation: [c] : atp + molybd + mobd + (2) h = moco + amp + h2o + ppi
- adenylyl-molybdopterin → in the cytosol. molybdonum cofactor demand, encoded by NA. GENE_LIST:
Equation: moco[c] =